A KEGG organism pathway
Organism: Sneathiella marina (Prokaryotes > Bacteria > Alphaproteobacteria > Sneathiella) (part 3 of 8)
Projected from a reference pathway through KEGG orthologs, so not all of it need apply to this organism.

Reaction sequence 27
(4) Pantetheine 4'-phosphate <=> Dephospho-CoA. ATP + Pantetheine 4'-phosphate <=> Diphosphate + Dephospho-CoA (R03035, EC 2.7.7.3). Catalysed by pantetheine-phosphate adenylyltransferase: coaD (NBZ79_11785).
(5) Dephospho-CoA <=> CoA. ATP + Dephospho-CoA <=> ADP + CoA (R00130, EC 2.7.1.24). Catalysed by dephospho-CoA kinase: coaE (NBZ79_00175).

Reaction sequence 28
(1) GTP <=> (8S)-3',8-Cyclo-7,8-dihydroguanosine 5'-triphosphate. GTP + S-Adenosyl-L-methionine + Reduced acceptor <=> (8S)-3',8-Cyclo-7,8-dihydroguanosine 5'-triphosphate + 5'-Deoxyadenosine + L-Methionine + Acceptor (R09394, EC 4.1.99.22). Catalysed by GTP 3',8-cyclase: moaA (NBZ79_11735).
(2) (8S)-3',8-Cyclo-7,8-dihydroguanosine 5'-triphosphate <=> Precursor Z. (8S)-3',8-Cyclo-7,8-dihydroguanosine 5'-triphosphate + H2O <=> Precursor Z + Diphosphate (R11372, EC 4.6.1.17). Catalysed by cyclic pyranopterin monophosphate synthase: moaC (NBZ79_10410).
(3) Precursor Z <=> Molybdopterin. Precursor Z + 2 Thiocarboxy-[sulfur-carrier protein] <=> Molybdopterin + 2 Sulfur-carrier protein (R09395, EC 2.8.1.12). Catalysed by molybdopterin synthase catalytic subunit: NBZ79_05200.
(4) Molybdopterin <=> Adenylated molybdopterin. ATP + Molybdopterin <=> Diphosphate + Adenylated molybdopterin (R09726, EC 2.7.7.75). Catalysed by molybdopterin adenylyltransferase: moaB (NBZ79_04310).
(5) Adenylated molybdopterin <=> Molybdoenzyme molybdenum cofactor. Adenylated molybdopterin + Molybdate <=> Molybdoenzyme molybdenum cofactor + AMP + H2O (R09735, EC 2.10.1.1). Catalysed by molybdopterin molybdotransferase: NBZ79_05210, NBZ79_10415.

Reaction sequence 29
(1) IMP <=> N6-(1,2-Dicarboxyethyl)-AMP. GTP + IMP + L-Aspartate <=> GDP + Orthophosphate + N6-(1,2-Dicarboxyethyl)-AMP (R01135, EC 6.3.4.4). Catalysed by adenylosuccinate synthase: NBZ79_06960.
(2) N6-(1,2-Dicarboxyethyl)-AMP <=> AMP. N6-(1,2-Dicarboxyethyl)-AMP <=> Fumarate + AMP (R01083, EC 4.3.2.2). Catalysed by adenylosuccinate lyase: purB.
(3) AMP <=> ADP. ATP + AMP <=> 2 ADP (R00127, EC 2.7.4.3). Catalysed by adenylate kinase: NBZ79_13800.
(4) ADP <=> ATP. ATP + NDP <=> ADP + Nucleoside triphosphate (R00331, EC 2.7.4.6). Catalysed by nucleoside-diphosphate kinase: ndk.

Reaction sequence 30
(1) Tetrahydrofolate <=> 5,10-Methylenetetrahydrofolate. 5,10-Methylenetetrahydrofolate + Glycine + H2O <=> Tetrahydrofolate + L-Serine (R00945, EC 2.1.2.1). Catalysed by glycine hydroxymethyltransferase: NBZ79_00655, NBZ79_12930.
(2) 5,10-Methylenetetrahydrofolate <=> 5,10-Methenyltetrahydrofolate. 5,10-Methylenetetrahydrofolate + NADP+ <=> 5,10-Methenyltetrahydrofolate + NADPH (R01220, EC 1.5.1.5). Catalysed by methylenetetrahydrofolate dehydrogenase (NADP+) / methenyltetrahydrofolate cyclohydrolase: folD (NBZ79_16825).
(3) 5,10-Methenyltetrahydrofolate <=> 10-Formyltetrahydrofolate. 5,10-Methenyltetrahydrofolate + H2O <=> 10-Formyltetrahydrofolate + H+ (R01655, EC 3.5.4.9). Catalysed by methylenetetrahydrofolate dehydrogenase (NADP+) / methenyltetrahydrofolate cyclohydrolase: folD.
(4) 10-Formyltetrahydrofolate <=> Tetrahydrofolate. Tetrahydrofolate + Formate + ATP <=> ADP + Orthophosphate + 10-Formyltetrahydrofolate (R00943, EC 6.3.4.3). Catalysed by formate--tetrahydrofolate ligase: NBZ79_08400.

Reaction sequence 31
(1) Glycine + Lipoylprotein <=> [Protein]-S8-aminomethyldihydrolipoyllysine + CO2 (R03425, EC 1.4.4.2). Catalysed by glycine cleavage system P protein (glycine dehydrogenase) subunit 1: gcvPA (NBZ79_04225); glycine cleavage system P protein (glycine dehydrogenase) subunit 2: gcvPB (NBZ79_04230).
(2) [Protein]-S8-aminomethyldihydrolipoyllysine + Tetrahydrofolate <=> Dihydrolipoylprotein + 5,10-Methylenetetrahydrofolate + Ammonia (R04125, EC 2.1.2.10). Catalysed by glycine cleavage system T protein (aminomethyltransferase): gcvT (NBZ79_04215).
(3) Dihydrolipoylprotein <=> Lipoylprotein. Dihydrolipoylprotein + NAD+ <=> Lipoylprotein + NADH + H+ (R03815, EC 1.8.1.4). Catalysed by dihydrolipoyl dehydrogenase: lpdA.
(4) From the substrate of step 2: Glycine + Tetrahydrofolate <=> Ammonia + 5,10-Methylenetetrahydrofolate. Glycine + Tetrahydrofolate + NAD+ <=> 5,10-Methylenetetrahydrofolate + Ammonia + CO2 + NADH + H+ (R01221, EC 1.4.1.27). Catalysed by glycine cleavage system P protein (glycine dehydrogenase) subunit 1: gcvPA; glycine cleavage system P protein (glycine dehydrogenase) subunit 2: gcvPB; dihydrolipoyl dehydrogenase: lpdA; glycine cleavage system T protein (aminomethyltransferase): gcvT; glycine cleavage system H protein: gcvH (NBZ79_04220).

Reaction sequence 32
(1) 3-Methyl-2-oxobutanoic acid + Acetyl-CoA <=> alpha-Isopropylmalate. alpha-Isopropylmalate + CoA <=> Acetyl-CoA + 3-Methyl-2-oxobutanoic acid + H2O (R01213, EC 2.3.3.13). Catalysed by 2-isopropylmalate synthase: cimA (NBZ79_09685), leuA (NBZ79_13755).
(2) alpha-Isopropylmalate => (2R,3S)-3-Isopropylmalate. alpha-Isopropylmalate <=> 2-Isopropylmaleate + H2O (R03968, EC 4.2.1.33). Catalysed by 3-isopropylmalate/(R)-2-methylmalate dehydratase large subunit: leuC (NBZ79_01535); 3-isopropylmalate/(R)-2-methylmalate dehydratase small subunit: leuD (NBZ79_01540). Then: (2R,3S)-3-Isopropylmalate <=> 2-Isopropylmaleate + H2O (R04001, EC 4.2.1.33). Catalysed by 3-isopropylmalate/(R)-2-methylmalate dehydratase large subunit: leuC; 3-isopropylmalate/(R)-2-methylmalate dehydratase small subunit: leuD.
(3) (2R,3S)-3-Isopropylmalate <=> 4-Methyl-2-oxopentanoate. (2R,3S)-3-Isopropylmalate + NAD+ <=> (2S)-2-Isopropyl-3-oxosuccinate + NADH + H+ (R04426, EC 1.1.1.85). Catalysed by 3-isopropylmalate dehydrogenase: leuB (NBZ79_01545), NBZ79_06405. Then: 4-Methyl-2-oxopentanoate + CO2 <=> (2S)-2-Isopropyl-3-oxosuccinate (R01652). Non-enzymatic.

Reaction sequence 33 (genes listed for only part of it)
(1) Acetyl-CoA <=> Malonyl-CoA. ATP + Acetyl-CoA + HCO3- <=> ADP + Orthophosphate + Malonyl-CoA (R00742, EC 6.4.1.2). Catalysed by acetyl-CoA carboxylase, biotin carboxylase subunit: NBZ79_01210, accC (NBZ79_09805); acetyl-CoA carboxylase carboxyl transferase subunit alpha: NBZ79_03905; acetyl-CoA carboxylase carboxyl transferase subunit beta: accD (NBZ79_00435); acetyl-CoA carboxylase biotin carboxyl carrier protein: NBZ79_01205, accB (NBZ79_09810), NBZ79_15855.
(2) Malonyl-CoA <=> Malonyl-[acyl-carrier protein]. Malonyl-CoA + Acyl-carrier protein <=> CoA + Malonyl-[acyl-carrier protein] (R01626, EC 2.3.1.39). Catalysed by [acyl-carrier-protein] S-malonyltransferase: fabD (NBZ79_12475).
(3) From the substrate of step 1: Acetyl-CoA <=> Acetyl-[acyl-carrier protein]. Reaction R01624. No gene is listed for this step.
(4) Acetyl-[acyl-carrier protein] + Malonyl-[acyl-carrier protein] <=> Acetoacetyl-[acp]. Reaction R04355 (NBZ79_06495, NBZ79_06510, fabF), as in step 1 of reaction sequence 1.
  Alternative to steps 3-4: Acetyl-CoA + Malonyl-[acyl-carrier protein] <=> Acetoacetyl-[acp]. Acetyl-CoA + Malonyl-[acyl-carrier protein] <=> Acetoacetyl-[acp] + CoA + CO2 (R10707, EC 2.3.1.180). Catalysed by 3-oxoacyl-[acyl-carrier-protein] synthase III: NBZ79_12845.

Reaction sequence 34
(1) D-Glucose 1-phosphate <=> dTDP-glucose. dTTP + D-Glucose 1-phosphate <=> Diphosphate + dTDP-glucose (R02328, EC 2.7.7.24). Catalysed by glucose-1-phosphate thymidylyltransferase: rfbA (NBZ79_08255).
(2) dTDP-glucose <=> dTDP-4-oxo-6-deoxy-D-glucose. dTDP-glucose <=> dTDP-4-oxo-6-deoxy-D-glucose + H2O (R06513, EC 4.2.1.46). Catalysed by dTDP-glucose 4,6-dehydratase: rfbB (NBZ79_06685), NBZ79_14090.
(3) dTDP-4-oxo-6-deoxy-D-glucose <=> dTDP-4-dehydro-beta-L-rhamnose (R06514, EC 5.1.3.13). Catalysed by dTDP-4-dehydrorhamnose 3,5-epimerase: rfbC (NBZ79_06680), rfbC (NBZ79_14310).
(4) dTDP-4-dehydro-beta-L-rhamnose <=> dTDP-L-rhamnose. dTDP-L-rhamnose + NADP+ <=> dTDP-4-dehydro-beta-L-rhamnose + NADPH + H+ (R02777, EC 1.1.1.133). Catalysed by dTDP-4-dehydrorhamnose reductase: rfbD (NBZ79_06690).

Reaction sequence 35
(1) Octanoyl-[acp] <=> [Lipoyl-carrier protein E2]-N6-octanoyl-L-lysine. Octanoyl-[acp] + Lipoyl-carrier protein E2 <=> [Lipoyl-carrier protein E2]-N6-octanoyl-L-lysine + Acyl-carrier protein (R12427, EC 2.3.1.181). Catalysed by lipoyl(octanoyl) transferase: lipB (NBZ79_13725).
(2) [Lipoyl-carrier protein E2]-N6-octanoyl-L-lysine <=> Enzyme N6-(dihydrolipoyl)lysine. [Lipoyl-carrier protein E2]-N6-octanoyl-L-lysine + [Fe-S] cluster scaffold protein carrying a [4Fe-4S]2+ cluster + 2 S-Adenosyl-L-methionine + 2 Reduced [2Fe-2S] ferredoxin + 8 H+ <=> Enzyme N6-(dihydrolipoyl)lysine + [Fe-S] cluster scaffold protein + 2 Hydrogen sulfide + 4 Fe2+ + 2 L-Methionine + 2 5'-Deoxyadenosine + 2 Oxidized [2Fe-2S] ferredoxin (R12423, EC 2.8.1.8). Catalysed by lipoyl synthase: lipA (NBZ79_10325).
(3) From the substrate of step 1: Octanoyl-[acp] <=> [Glycine cleavage system H]-N6-octanoyl-L-lysine. Octanoyl-[acp] + Glycine cleavage system H <=> [Glycine cleavage system H]-N6-octanoyl-L-lysine + Acyl-carrier protein (R12428, EC 2.3.1.181). Catalysed by lipoyl(octanoyl) transferase: lipB.
(4) [Glycine cleavage system H]-N6-octanoyl-L-lysine <=> Dihydrolipoylprotein. [Glycine cleavage system H]-N6-octanoyl-L-lysine + [Fe-S] cluster scaffold protein carrying a [4Fe-4S]2+ cluster + 2 S-Adenosyl-L-methionine + 2 Reduced [2Fe-2S] ferredoxin + 8 H+ <=> Dihydrolipoylprotein + [Fe-S] cluster scaffold protein + 2 Hydrogen sulfide + 4 Fe2+ + 2 L-Methionine + 2 5'-Deoxyadenosine + 2 Oxidized [2Fe-2S] ferredoxin (R12424, EC 2.8.1.8). Catalysed by lipoyl synthase: lipA.

Reaction sequence 36
(1) GMP <=> Guanosine. GMP + H2O <=> Guanosine + Orthophosphate (R01227, EC 3.1.3.5). Catalysed by 5'-nucleotidase: NBZ79_07600; 5'/3'-nucleotidase: surE.
(2) Guanosine <=> Guanine. Guanosine + Orthophosphate <=> Guanine + alpha-D-Ribose 1-phosphate (R02147, EC 2.4.2.1). Catalysed by purine-nucleoside phosphorylase: NBZ79_04990; purine-nucleoside/S-methyl-5'-thioadenosine phosphorylase / adenosine deaminase: pgeF.
(3) Guanine <=> Xanthine. Guanine + H2O <=> Xanthine + Ammonia (R01676, EC 3.5.4.3). Catalysed by guanine deaminase: guaD (NBZ79_01865).
(4) Xanthine <=> Urate. Reaction R02103 (xdhA, xdhB), as in step 1 of reaction sequence 18.

Reaction sequence 37
(1) Ectoine <=> N(alpha)-Acetyl-L-2,4-diaminobutyrate. Ectoine + H2O <=> N(alpha)-Acetyl-L-2,4-diaminobutyrate (R09800, EC 3.5.4.44). Catalysed by ectoine hydrolase: doeA (NBZ79_05525).
(2) N(alpha)-Acetyl-L-2,4-diaminobutyrate <=> L-2,4-Diaminobutanoate. N(alpha)-Acetyl-L-2,4-diaminobutyrate + H2O <=> L-2,4-Diaminobutanoate + Acetate (R09801, EC 3.5.1.125). Catalysed by N2-acetyl-L-2,4-diaminobutanoate deacetylase: doeB (NBZ79_05530).
(3) L-2,4-Diaminobutanoate <=> L-Aspartate 4-semialdehyde. L-Glutamate + L-Aspartate 4-semialdehyde <=> 2-Oxoglutarate + L-2,4-Diaminobutanoate (R06977, EC 2.6.1.76). Catalysed by L-2,4-diaminobutyrate transaminase: NBZ79_05545.
(4) L-Aspartate 4-semialdehyde <=> L-Aspartate. L-Aspartate 4-semialdehyde + NAD+ + H2O <=> L-Aspartate + NADH + H+ (R09805, EC 1.2.1.-). Catalysed by aspartate-semialdehyde dehydrogenase: NBZ79_05540.

Reaction sequence 38
(1) 5-(2-Hydroxyethyl)-4-methylthiazole <=> 4-Methyl-5-(2-phosphooxyethyl)thiazole. ATP + 5-(2-Hydroxyethyl)-4-methylthiazole <=> ADP + 4-Methyl-5-(2-phosphooxyethyl)thiazole (R04448, EC 2.7.1.50). Catalysed by hydroxyethylthiazole kinase: NBZ79_00770, thiM (NBZ79_12825).
(2) New starting compound: 4-Amino-5-hydroxymethyl-2-methylpyrimidine <=> 4-Amino-2-methyl-5-(phosphooxymethyl)pyrimidine. ATP + 4-Amino-5-hydroxymethyl-2-methylpyrimidine <=> ADP + 4-Amino-2-methyl-5-(phosphooxymethyl)pyrimidine (R03471, EC 2.7.1.49). Catalysed by hydroxymethylpyrimidine/phosphomethylpyrimidine kinase: thiD (NBZ79_06920).
(3) 4-Amino-2-methyl-5-(phosphooxymethyl)pyrimidine <=> 4-Amino-5-hydroxymethyl-2-methylpyrimidine diphosphate. ATP + 4-Amino-2-methyl-5-(phosphooxymethyl)pyrimidine <=> ADP + 4-Amino-5-hydroxymethyl-2-methylpyrimidine diphosphate (R04509, EC 2.7.4.7). Catalysed by hydroxymethylpyrimidine/phosphomethylpyrimidine kinase: thiD.
(4) 4-Amino-5-hydroxymethyl-2-methylpyrimidine diphosphate + 4-Methyl-5-(2-phosphooxyethyl)thiazole <=> Thiamin monophosphate. 4-Amino-5-hydroxymethyl-2-methylpyrimidine diphosphate + 4-Methyl-5-(2-phosphooxyethyl)thiazole <=> Diphosphate + Thiamin monophosphate (R03223, EC 2.5.1.3). Catalysed by thiamine-phosphate pyrophosphorylase: thiE (NBZ79_06795).

Reaction sequence 39
(1) 3-Phospho-D-glycerate <=> 3-Phosphonooxypyruvate. 3-Phospho-D-glycerate + NAD+ <=> 3-Phosphonooxypyruvate + NADH + H+ (R01513, EC 1.1.1.95). Catalysed by D-3-phosphoglycerate dehydrogenase / 2-oxoglutarate reductase: serA (NBZ79_06950), NBZ79_18000.
(2) 3-Phosphonooxypyruvate <=> O-Phospho-L-serine. O-Phospho-L-serine + 2-Oxoglutarate <=> 3-Phosphonooxypyruvate + L-Glutamate (R04173, EC 2.6.1.52). Catalysed by phosphoserine aminotransferase: NBZ79_06945.
(3) O-Phospho-L-serine <=> L-Serine. O-Phospho-L-serine + H2O <=> L-Serine + Orthophosphate (R00582, EC 3.1.3.3). Catalysed by phosphoserine phosphatase: serB (NBZ79_07330).

Reaction sequence 40
(1) L-Glutamate <=> L-Glutamyl 5-phosphate. ATP + L-Glutamate <=> ADP + L-Glutamyl 5-phosphate (R00239, EC 2.7.2.11). Catalysed by glutamate 5-kinase: proB (NBZ79_01745).
(2) L-Glutamyl 5-phosphate <=> L-Glutamate 5-semialdehyde. L-Glutamate 5-semialdehyde + Orthophosphate + NADP+ <=> L-Glutamyl 5-phosphate + NADPH + H+ (R03313, EC 1.2.1.41). Catalysed by glutamate-5-semialdehyde dehydrogenase: NBZ79_01740.
(3) L-Glutamate 5-semialdehyde <=> (S)-1-Pyrroline-5-carboxylate. L-Glutamate 5-semialdehyde <=> (S)-1-Pyrroline-5-carboxylate + H2O (R03314). Non-enzymatic.
(4) (S)-1-Pyrroline-5-carboxylate <=> L-Proline. L-Proline + NADP+ <=> (S)-1-Pyrroline-5-carboxylate + NADPH + H+ (R01251, EC 1.5.1.2). Catalysed by pyrroline-5-carboxylate reductase: proC (NBZ79_05155).

Reaction sequence 41
(1) Choline <=> Betaine aldehyde. Choline + Acceptor <=> Betaine aldehyde + Reduced acceptor (R01025, EC 1.1.99.1). Catalysed by choline dehydrogenase: betA (NBZ79_08835).
(2) Betaine aldehyde <=> Betaine. Betaine aldehyde + NAD+ + H2O <=> Betaine + NADH + 2 H+ (R02565, EC 1.2.1.8). Catalysed by betaine-aldehyde dehydrogenase: betB (NBZ79_08840). Alternatively: Betaine aldehyde + NADP+ + H2O <=> Betaine + NADPH + 2 H+ (R02566, EC 1.2.1.8). Catalysed by betaine-aldehyde dehydrogenase: betB.

Reaction sequence 42
(1) Nitrate <=> Nitrite. Nitrite + Acceptor + H2O <=> Nitrate + Reduced acceptor (R00798, EC 1.7.99.-). Catalysed by nitrate reductase / nitrite oxidoreductase, alpha subunit: NBZ79_05970; nitrate reductase / nitrite oxidoreductase, beta subunit: narH (NBZ79_05975); assimilatory nitrate reductase catalytic subunit: NBZ79_03435; nitrate reductase gamma subunit: narI (NBZ79_05985).
(2) Nitrite <=> Ammonia. Ammonia + 3 NAD+ + 2 H2O <=> Nitrite + 3 NADH + 3 H+ (R00787, EC 1.7.1.4). Catalysed by nitrite reductase [NAD(P)H] small subunit: nirD (NBZ79_03440); nitrite reductase [NAD(P)H] large subunit: nirB (NBZ79_03445). Alternatively: Ammonia + 3 NADP+ + 2 H2O <=> Nitrite + 3 NADPH + 3 H+ (R00789, EC 1.7.1.4). Catalysed by nitrite reductase [NAD(P)H] small subunit: nirD; nitrite reductase [NAD(P)H] large subunit: nirB.

Reaction sequence 43
(1) Pyruvate + Thiamin diphosphate => 2-(alpha-Hydroxyethyl)thiamine diphosphate. Pyruvate + Thiamin diphosphate <=> 2-(alpha-Hydroxyethyl)thiamine diphosphate + CO2 (R00014, EC 1.2.4.1, 2.2.1.6). Catalysed by pyruvate dehydrogenase E1 component subunit alpha: pdhA (NBZ79_10345); pyruvate dehydrogenase E1 component subunit beta: NBZ79_10340; acetolactate synthase I/II/III large subunit: NBZ79_00710, NBZ79_00740, NBZ79_07340, NBZ79_14050, NBZ79_18930; acetolactate synthase I/III small subunit: ilvN.
(2) 2-(alpha-Hydroxyethyl)thiamine diphosphate + Enzyme N6-(lipoyl)lysine <=> [Dihydrolipoyllysine-residue acetyltransferase] S-acetyldihydrolipoyllysine + Thiamin diphosphate (R03270, EC 1.2.4.1). Catalysed by pyruvate dehydrogenase E1 component subunit alpha: pdhA; pyruvate dehydrogenase E1 component subunit beta: NBZ79_10340.
(3) [Dihydrolipoyllysine-residue acetyltransferase] S-acetyldihydrolipoyllysine => Acetyl-CoA + Enzyme N6-(dihydrolipoyl)lysine. Acetyl-CoA + Enzyme N6-(dihydrolipoyl)lysine <=> CoA + [Dihydrolipoyllysine-residue acetyltransferase] S-acetyldihydrolipoyllysine (R02569, EC 2.3.1.12). Catalysed by pyruvate dehydrogenase E2 component (dihydrolipoyllysine-residue acetyltransferase): NBZ79_10335.
  Alternative to steps 1-3: Pyruvate <=> Acetyl-CoA. Pyruvate + CoA + NAD+ <=> Acetyl-CoA + CO2 + NADH + H+ (R00209, EC 1.2.1.104). Catalysed by pyruvate dehydrogenase E1 component subunit alpha: pdhA; pyruvate dehydrogenase E1 component subunit beta: NBZ79_10340; dihydrolipoyl dehydrogenase: lpdA; pyruvate dehydrogenase E2 component (dihydrolipoyllysine-residue acetyltransferase): NBZ79_10335. Alternatively: 2 Reduced ferredoxin + Acetyl-CoA + CO2 + 2 H+ <=> 2 Oxidized ferredoxin + Pyruvate + CoA (R01196, EC 1.2.7.11). Catalysed by 2-oxoglutarate/2-oxoacid ferredoxin oxidoreductase subunit alpha: NBZ79_03705; 2-oxoglutarate/2-oxoacid ferredoxin oxidoreductase subunit beta: NBZ79_03700.
(4) Enzyme N6-(dihydrolipoyl)lysine <=> Enzyme N6-(lipoyl)lysine. Reaction R07618 (lpdA), as in step 6 of reaction sequence 3.

Reaction sequence 44
(1) Phosphatidate <=> CDP-diacylglycerol. CTP + Phosphatidate <=> Diphosphate + CDP-diacylglycerol (R01799, EC 2.7.7.41). Catalysed by phosphatidate cytidylyltransferase: NBZ79_10490.
(2) CDP-diacylglycerol <=> Phosphatidylserine. CDP-diacylglycerol + L-Serine <=> CMP + Phosphatidylserine (R01800, EC 2.7.8.8). Catalysed by CDP-diacylglycerol---serine O-phosphatidyltransferase: NBZ79_11080.
(3) Phosphatidylserine <=> Phosphatidylethanolamine. Phosphatidylserine <=> Phosphatidylethanolamine + CO2 (R02055, EC 4.1.1.65). Catalysed by phosphatidylserine decarboxylase: NBZ79_11085.

Reaction sequence 45
(1) Carbamoyl phosphate + L-Ornithine <=> L-Citrulline. Carbamoyl phosphate + L-Ornithine <=> Orthophosphate + L-Citrulline (R01398, EC 2.1.3.3). Catalysed by ornithine carbamoyltransferase: argF (NBZ79_17825).
(2) L-Citrulline + L-Aspartate <=> N-(L-Arginino)succinate. ATP + L-Citrulline + L-Aspartate <=> AMP + Diphosphate + N-(L-Arginino)succinate (R01954, EC 6.3.4.5). Catalysed by argininosuccinate synthase: NBZ79_16815.
(3) N-(L-Arginino)succinate <=> L-Arginine + Fumarate. N-(L-Arginino)succinate <=> Fumarate + L-Arginine (R01086, EC 4.3.2.1). Catalysed by argininosuccinate lyase: argH (NBZ79_18375).

Reaction sequence 46
(1) D-Fructose 6-phosphate <=> D-Mannose 6-phosphate. D-Mannose 6-phosphate <=> D-Fructose 6-phosphate (R00772, EC 5.3.1.8). Catalysed by mannose-1-phosphate guanylyltransferase / mannose-6-phosphate isomerase: NBZ79_19290.
(2) D-Mannose 6-phosphate <=> D-Mannose 1-phosphate (R01818, EC 5.4.2.8). Catalysed by phosphomannomutase: NBZ79_13500.
(3) D-Mannose 1-phosphate <=> GDP-mannose. GTP + D-Mannose 1-phosphate <=> Diphosphate + GDP-mannose (R00885, EC 2.7.7.13). Catalysed by mannose-1-phosphate guanylyltransferase: NBZ79_14095; mannose-1-phosphate guanylyltransferase / mannose-6-phosphate isomerase: NBZ79_19290.

Reaction sequence 47
(1) L-Serine <=> O-Acetyl-L-serine. L-Serine + Acetyl-CoA <=> O-Acetyl-L-serine + CoA (R00586, EC 2.3.1.30). Catalysed by serine O-acetyltransferase: cysE (NBZ79_12335).
(2) O-Acetyl-L-serine + Hydrogen sulfide <=> L-Cysteine. O-Acetyl-L-serine + Hydrogen sulfide <=> L-Cysteine + Acetate (R00897, EC 2.5.1.47). Catalysed by cysteine synthase: NBZ79_12230, NBZ79_18960, cysK (NBZ79_19495).

Reaction sequence 48
(1) L-Arginine <=> L-Ornithine. L-Arginine + H2O <=> L-Ornithine + Urea (R00551, EC 3.5.3.1). Catalysed by arginase: rocF (NBZ79_02765).
(2) L-Ornithine <=> Putrescine. L-Ornithine <=> Putrescine + CO2 (R00670, EC 4.1.1.17). Catalysed by ornithine decarboxylase: NBZ79_14825.

Reaction sequence 49
(1) L-Glutamate <=> gamma-L-Glutamyl-L-cysteine. ATP + L-Glutamate + L-Cysteine <=> ADP + Orthophosphate + gamma-L-Glutamyl-L-cysteine (R00894, EC 6.3.2.2). Catalysed by glutamate---cysteine ligase: NBZ79_04105; glutamate---cysteine ligase / carboxylate-amine ligase: NBZ79_07665.
(2) gamma-L-Glutamyl-L-cysteine <=> Glutathione. ATP + gamma-L-Glutamyl-L-cysteine + Glycine <=> ADP + Orthophosphate + Glutathione (R00497, EC 6.3.2.3). Catalysed by glutathione synthase: gshB (NBZ79_18420).

Reaction sequence 50
(1) (S)-Malate <=> Pyruvate + CO2. (S)-Malate + NADP+ <=> Pyruvate + CO2 + NADPH + H+ (R00216, EC 1.1.1.40). Catalysed by malate dehydrogenase (oxaloacetate-decarboxylating)(NADP+): NBZ79_13675, NBZ79_18685.
(2) Pyruvate <=> Phosphoenolpyruvate. ATP + Pyruvate + Orthophosphate <=> AMP + Phosphoenolpyruvate + Diphosphate (R00206, EC 2.7.9.1). Catalysed by pyruvate, orthophosphate dikinase: ppdK (NBZ79_07300).

Reaction sequence 51
(1) L-Proline <=> (S)-1-Pyrroline-5-carboxylate. L-Proline + Quinone <=> (S)-1-Pyrroline-5-carboxylate + Hydroquinone (R01253, EC 1.5.5.2). Catalysed by RHH-type transcriptional regulator, proline utilization regulon repressor / proline dehydrogenase / delta 1-pyrroline-5-carboxylate dehydrogenase: putA (NBZ79_16975).
(2) (S)-1-Pyrroline-5-carboxylate <=> L-Glutamate 5-semialdehyde. L-Glutamate 5-semialdehyde <=> (S)-1-Pyrroline-5-carboxylate + H2O (R03314). Non-enzymatic.
(3) L-Glutamate 5-semialdehyde <=> L-Glutamate. L-Glutamate 5-semialdehyde + NADP+ + H2O <=> L-Glutamate + NADPH + H+ (R13148, EC 1.2.1.88). Catalysed by RHH-type transcriptional regulator, proline utilization regulon repressor / proline dehydrogenase / delta 1-pyrroline-5-carboxylate dehydrogenase: putA.

Reaction sequence 52
(1) UDP-glucose <=> UDP-glucuronate. UDP-glucose + H2O + 2 NAD+ <=> UDP-glucuronate + 2 NADH + 2 H+ (R00286, EC 1.1.1.22). Catalysed by UDPglucose 6-dehydrogenase: NBZ79_13495.
(2) UDP-glucuronate <=> UDP-D-galacturonate (R01385, EC 5.1.3.6). Catalysed by UDP-glucuronate 4-epimerase: NBZ79_07690.

Reaction sequence 53 (genes listed for only part of it)
(1) Acetyl-CoA <=> Acetoacetyl-CoA. Reaction R00238 (NBZ79_06035, NBZ79_06320, NBZ79_13645, NBZ79_14110, NBZ79_15105, NBZ79_16390, NBZ79_17845, NBZ79_18190, NBZ79_02220), as in step 28 of reaction sequence 2.
(2) Acetoacetyl-CoA <=> (R)-3-Hydroxybutanoyl-CoA. (R)-3-Hydroxybutanoyl-CoA + NADP+ <=> Acetoacetyl-CoA + NADPH + H+ (R01977, EC 1.1.1.36). Catalysed by acetoacetyl-CoA reductase: phbB (NBZ79_18185).
(3) (R)-3-Hydroxybutanoyl-CoA <=> Crotonoyl-CoA. (R)-3-Hydroxybutanoyl-CoA <=> Crotonoyl-CoA + H2O (R03027, EC 4.2.1.55). Catalysed by 3-hydroxybutyryl-CoA dehydratase: NBZ79_03935.
(4) Crotonoyl-CoA <=> (2S)-Ethylmalonyl-CoA. (2S)-Ethylmalonyl-CoA + NADP+ <=> Crotonoyl-CoA + CO2 + NADPH + H+ (R09291, EC 1.3.1.85). Catalysed by crotonyl-CoA carboxylase/reductase: ccrA (NBZ79_17900).
(5) (2S)-Ethylmalonyl-CoA <=> (2R)-Ethylmalonyl-CoA (R09979, EC 5.1.99.1). Catalysed by methylmalonyl-CoA/ethylmalonyl-CoA epimerase: mce (NBZ79_10545).
(6) (2R)-Ethylmalonyl-CoA <=> (2S)-Methylsuccinyl-CoA (R09292, EC 5.4.99.63). Catalysed by ethylmalonyl-CoA mutase: NBZ79_17905.
(7) (2S)-Methylsuccinyl-CoA <=> 2-Methylfumaryl-CoA. (2S)-Methylsuccinyl-CoA + Electron-transferring flavoprotein <=> 2-Methylfumaryl-CoA + Reduced electron-transferring flavoprotein (R09293, EC 1.3.8.12). Catalysed by (2S)-methylsuccinyl-CoA dehydrogenase: NBZ79_17895.
(8) 2-Methylfumaryl-CoA <=> L-erythro-3-Methylmalyl-CoA. L-erythro-3-Methylmalyl-CoA <=> 2-Methylfumaryl-CoA + H2O (R05076, EC 4.2.1.148). Catalysed by 2-methylfumaryl-CoA hydratase: NBZ79_01560.
(9) L-erythro-3-Methylmalyl-CoA <=> Propanoyl-CoA + Glyoxylate. Propanoyl-CoA + Glyoxylate <=> L-erythro-3-Methylmalyl-CoA (R00934, EC 4.1.3.24). Catalysed by malyl-CoA/(S)-citramalyl-CoA lyase: NBZ79_03900.
(10) Glyoxylate <=> L-Malyl-CoA. L-Malyl-CoA <=> Acetyl-CoA + Glyoxylate (R00473, EC 4.1.3.24). Catalysed by malyl-CoA/(S)-citramalyl-CoA lyase: NBZ79_03900.
(11) L-Malyl-CoA <=> (S)-Malate. Reaction R10612. No gene is listed for this step.
(12) From the product of step 9: Propanoyl-CoA <=> (S)-Methylmalonyl-CoA. ATP + Propanoyl-CoA + HCO3- <=> ADP + Orthophosphate + (S)-Methylmalonyl-CoA (R01859, EC 6.4.1.3). Catalysed by propionyl-CoA carboxylase beta subunit: NBZ79_13740.
(13) (S)-Methylmalonyl-CoA <=> (R)-Methylmalonyl-CoA. (R)-Methylmalonyl-CoA <=> (S)-Methylmalonyl-CoA (R02765, EC 5.1.99.1). Catalysed by methylmalonyl-CoA/ethylmalonyl-CoA epimerase: mce.
(14) (R)-Methylmalonyl-CoA <=> Succinyl-CoA (R00833, EC 5.4.99.2). Catalysed by methylmalonyl-CoA mutase: scpA (NBZ79_03790).

Reaction sequence 54 (genes listed for only part of it)
(1) Acetyl-CoA <=> Malonyl-CoA. Reaction R00742 (NBZ79_01210, accC, NBZ79_03905, accD, NBZ79_01205, accB, NBZ79_15855), as in step 1 of reaction sequence 33.
(2) Malonyl-CoA <=> 3-Oxopropanoate. Reaction R00740. No gene is listed for this step.
(3) 3-Oxopropanoate <=> 3-Hydroxypropanoate. Reaction R09289. No gene is listed for this step.
(4) 3-Hydroxypropanoate <=> 3-Hydroxypropionyl-CoA. Reaction R09286. No gene is listed for this step.
(5) 3-Hydroxypropionyl-CoA <=> Propenoyl-CoA. 3-Hydroxypropionyl-CoA <=> Propenoyl-CoA + H2O (R03045, EC 4.2.1.17). Catalysed by enoyl-CoA hydratase: NBZ79_19530.
(6) Propenoyl-CoA <=> Propanoyl-CoA. Propanoyl-CoA + NADP+ <=> Propenoyl-CoA + NADPH + H+ (R00919, EC 1.3.1.-). Catalysed by acrylyl-CoA reductase (NADPH): NBZ79_15360.
(7) Propanoyl-CoA <=> (S)-Methylmalonyl-CoA. Reaction R01859 (NBZ79_13740), as in step 12 of reaction sequence 53.
(8) (S)-Methylmalonyl-CoA <=> (R)-Methylmalonyl-CoA. Reaction R02765 (mce), as in step 13 of reaction sequence 53.
(9) (R)-Methylmalonyl-CoA <=> Succinyl-CoA. Reaction R00833 (scpA), as in step 14 of reaction sequence 53.
(10) Succinyl-CoA <=> Succinate. Reaction R00406. No gene is listed for this step.
(11) Succinate <=> Fumarate. Reaction R02164 (sdhA, NBZ79_01580, sdhC, sdhD), as in step 8 of reaction sequence 3.
(12) Fumarate <=> (S)-Malate. Reaction R01082 (NBZ79_15695), as in step 9 of reaction sequence 3.
(13) (S)-Malate <=> L-Malyl-CoA. Reaction R00406. No gene is listed for this step.
(14) L-Malyl-CoA <=> Acetyl-CoA + Glyoxylate. Reaction R00473 (NBZ79_03900), as in step 10 of reaction sequence 53.
(15) From the product of step 6: Propanoyl-CoA <=> L-erythro-3-Methylmalyl-CoA. Reaction R00934 (NBZ79_03900), as in step 9 of reaction sequence 53.
(16) L-erythro-3-Methylmalyl-CoA <=> 2-Methylfumaryl-CoA. Reaction R05076 (NBZ79_01560), as in step 8 of reaction sequence 53.
(17) 2-Methylfumaryl-CoA <=> 3-Methylfumaryl-CoA. Reaction R09283. No gene is listed for this step.
(18) 3-Methylfumaryl-CoA <=> (3S)-Citramalyl-CoA. 3-Methylfumaryl-CoA + H2O <=> (3S)-Citramalyl-CoA (R09282, EC 4.2.1.153). Catalysed by 3-methylfumaryl-CoA hydratase: NBZ79_16605.
(19) (3S)-Citramalyl-CoA <=> Acetyl-CoA + Pyruvate (R00237, EC 4.1.3.25). Catalysed by malyl-CoA/(S)-citramalyl-CoA lyase: NBZ79_03900.

Reaction sequence 55 (genes listed for only part of it)
(1) CO2 + D-Ribulose 1,5-bisphosphate <=> 3-Phospho-D-glycerate. Reaction R00024. No gene is listed for this step.
(2) 3-Phospho-D-glycerate <=> 3-Phospho-D-glyceroyl phosphate. Reaction R01512 (NBZ79_06805), as in step 4 of reaction sequence 11.
(3) 3-Phospho-D-glyceroyl phosphate <=> D-Glyceraldehyde 3-phosphate. Reaction R01061 (gap), as in step 5 of reaction sequence 11.
(4) D-Glyceraldehyde 3-phosphate <=> Glycerone phosphate. Reaction R01015 (tpiA), as in step 6 of reaction sequence 11.
(5) D-Glyceraldehyde 3-phosphate + Glycerone phosphate <=> D-Fructose 1,6-bisphosphate. Reaction R01068 (NBZ79_06800, fbaA), as in step 7 of reaction sequence 11.
(6) D-Fructose 1,6-bisphosphate <=> D-Fructose 6-phosphate. Reaction R00762 (glpX), as in step 8 of reaction sequence 11.
(7) D-Fructose 6-phosphate + D-Glyceraldehyde 3-phosphate <=> D-Erythrose 4-phosphate + D-Xylulose 5-phosphate. Reaction R01067 (tkt), as in step 1 of reaction sequence 26.
(8) D-Erythrose 4-phosphate + Glycerone phosphate <=> Sedoheptulose 1,7-bisphosphate. Sedoheptulose 1,7-bisphosphate <=> Glycerone phosphate + D-Erythrose 4-phosphate (R01829, EC 4.1.2.13). Catalysed by fructose-bisphosphate aldolase, class I: NBZ79_06800; fructose-bisphosphate aldolase, class II: fbaA.
(9) From the product of step 7: D-Erythrose 4-phosphate + D-Fructose 6-phosphate <=> Sedoheptulose 7-phosphate + D-Glyceraldehyde 3-phosphate. Reaction R08575 (fsa), as in step 2 of reaction sequence 26.
(10) From the product of step 8: Sedoheptulose 1,7-bisphosphate <=> Sedoheptulose 7-phosphate. Sedoheptulose 1,7-bisphosphate + H2O <=> Sedoheptulose 7-phosphate + Orthophosphate (R01845, EC 3.1.3.11, 3.1.3.37). Catalysed by fructose-1,6-bisphosphatase II / sedoheptulose-1,7-bisphosphatase: glpX.
(11) Sedoheptulose 7-phosphate + D-Glyceraldehyde 3-phosphate <=> D-Ribose 5-phosphate + D-Xylulose 5-phosphate. Reaction R01641 (tkt), as in step 3 of reaction sequence 26.
(12) D-Ribose 5-phosphate <=> D-Ribulose 5-phosphate. Reaction R01056 (rpiA), as in step 5 of reaction sequence 26.
(13) From the product of step 11: D-Xylulose 5-phosphate <=> D-Ribulose 5-phosphate. Reaction R01529 (rpe), as in step 4 of reaction sequence 26.
(14) D-Ribulose 5-phosphate <=> D-Ribulose 1,5-bisphosphate. Reaction R01523. No gene is listed for this step.

Reaction sequence 56 (genes listed for only part of it)
(1) Uroporphyrinogen III <=> Precorrin 2. 2 S-Adenosyl-L-methionine + Uroporphyrinogen III <=> 2 S-Adenosyl-L-homocysteine + Precorrin 2 (R03194, EC 2.1.1.107). Catalysed by uroporphyrin-III C-methyltransferase: cobA (NBZ79_04790).
(2) Precorrin 2 <=> Sirohydrochlorin. Reaction R03947. No gene is listed for this step.
(3) Sirohydrochlorin <=> Cobalt-sirohydrochlorin. Sirohydrochlorin + Cobalt ion <=> Cobalt-sirohydrochlorin + 2 H+ (R05807, EC 4.99.1.3). Catalysed by sirohydrochlorin cobaltochelatase: NBZ79_04830, NBZ79_16470.
(4) Cobalt-sirohydrochlorin <=> Cobalt-factor III. Cobalt-sirohydrochlorin + S-Adenosyl-L-methionine <=> Cobalt-factor III + S-Adenosyl-L-homocysteine (R05808, EC 2.1.1.151). Catalysed by precorrin-2/cobalt-factor-2 C20-methyltransferase: cobI (NBZ79_04815).
(5) Cobalt-factor III <=> Cobalt-precorrin 4. S-Adenosyl-L-methionine + Cobalt-factor III + Reduced acceptor <=> S-Adenosyl-L-homocysteine + Cobalt-precorrin 4 + Acceptor (R11580, EC 2.1.1.272). Catalysed by cobalt-precorrin 5A hydrolase / cobalt-factor III methyltransferase / precorrin-3B C17-methyltransferase: cobJ (NBZ79_04810).

The pathway described above: Metabolic pathways - Sneathiella marina
KEGG pathway snea01100
